Path2Models BMID000000141812: Pentose phosphate pathway
Organism: Arthromitus sp. (strain SFB-mouse-Japan)
18 reactions and 15 genes.
The model assigns no subsystems; reactions are grouped by the KEGG pathway of their KEGG reaction, so a group may be only a fragment of its pathway. Arrows are two-way because the pipeline did not curate directions.

1. D-fructose-1,6-bisphosphate D-glyceraldehyde-3-phosphate-lyase (glycerone-phosphate-forming), EC 4.1.2.13
   D-fructofuranose 1,6-bisphosphate(4-) <-> D-glyceraldehyde 3-phosphate + glycerone phosphate  (intracellular)
   Genes: SFBM_1314
   KEGG R01068, R01070

2. 2-deoxy-D-ribose-5-phosphate acetaldehyde-lyase (D-glyceraldehyde-3-phosphate-forming), EC 4.1.2.4
   D-glyceraldehyde 3-phosphate + acetaldehyde <-> 2-deoxy-D-ribofuranose 5-phosphate(2-)  (intracellular)
   Genes: SFBM_0663
   KEGG R01066

3. R02750, EC 2.7.1.15
   H(+) + 2-deoxy-D-ribofuranose 5-phosphate(2-) + ADP <-> ATP + Deoxyribose  (intracellular)
   Genes: SFBM_0687
   KEGG R02750

4. 2-deoxy-D-ribose 1-phosphate 1,5-phosphomutase, EC 5.4.2.7
   2-deoxy-alpha-D-ribose 1-phosphate(2-) <-> 2-deoxy-D-ribofuranose 5-phosphate(2-)  (intracellular)
   Genes: SFBM_1126
   KEGG R02749

5. Sedoheptulose-7-phosphate:D-glyceraldehyde-3-phosphate glycolaldehyde transferase, EC 2.2.1.1
   sedoheptulose 7-phosphate(2-) + D-glyceraldehyde 3-phosphate <-> D-xylulose 5-phosphate(2-) + D-ribose 5-phosphate  (intracellular)
   Genes: SFBM_1466 or SFBM_1467
   KEGG R01641

6. ATP:D-ribose-5-phosphate diphosphotransferase, EC 2.7.6.1
   H(+) + AMP + 5-phosphoribosyl diphosphate <-> ATP + D-ribose 5-phosphate  (intracellular)
   Genes: SFBM_1453
   KEGG R01049

7. D-Ribose 1,5-phosphomutase, EC 5.4.2.2, 5.4.2.7
   alpha-D-ribose 1-phosphate(2-) <-> D-ribose 5-phosphate  (intracellular)
   Genes: SFBM_1126 or SFBM_0925
   KEGG R01057

8. ATP:D-ribose 5-phosphotransferase, EC 2.7.1.15
   H(+) + ADP + D-ribose 5-phosphate <-> ATP + beta-D-ribose  (intracellular)
   Genes: SFBM_0687
   KEGG R01051

9. D-ribose-5-phosphate aldose-ketose-isomerase, EC 5.3.1.20, 5.3.1.6
   D-ribulose 5-phosphate(2-) <-> D-ribose 5-phosphate  (intracellular)
   Genes: SFBM_0593
   KEGG R01056

10. D-Ribulose-5-phosphate 3-epimerase, EC 5.1.3.1
   D-xylulose 5-phosphate(2-) <-> D-ribulose 5-phosphate(2-)  (intracellular)
   Genes: SFBM_0328
   KEGG R01529

11. 6-phospho-D-gluconate:NADP+ 2-oxidoreductase (decarboxylating), EC 1.1.1.-, 1.1.1.44
   CO(2) + D-ribulose 5-phosphate(2-) + NADPH <-> 6-phosphonatooxy-D-gluconate + NADP(+)  (intracellular)
   Genes: SFBM_0395
   KEGG R01528

12. D-glucose-6-phosphate:NADP+ 1-oxidoreductase, EC 1.1.1.49
   H(+) + 6-O-phosphono-D-glucono-1,5-lactone + NADPH <-> NADP(+) + beta-D-glucose 6-phosphate(2-)  (intracellular)
   Genes: SFBM_0396
   KEGG R00835, R02736

13. alpha-D-Glucose 6-phosphate ketol-isomerase, EC 5.1.3.15, 5.3.1.9
   alpha-D-glucose 6-phosphate(2-) <-> beta-D-glucose 6-phosphate(2-)  (intracellular)
   Genes: SFBM_1082
   KEGG R02739

14. D-Fructose 6-phosphate:D-glyceraldehyde-3-phosphate glycolaldehyde transferase, EC 2.2.1.1
   D-xylulose 5-phosphate(2-) + D-erythrose 4-phosphate(2-) <-> D-glyceraldehyde 3-phosphate + beta-D-fructofuranose 6-phosphate(2-)  (intracellular)
   Genes: SFBM_1466 or SFBM_1467
   KEGG R01067, R01830

15. ATP:D-fructose-6-phosphate 1-phosphotransferase, EC 2.7.1.11
   H(+) + D-fructofuranose 1,6-bisphosphate(4-) + ADP <-> ATP + beta-D-fructofuranose 6-phosphate(2-)  (intracellular)
   Genes: SFBM_0083 or SFBM_1234
   KEGG R00756, R04779

16. alpha-D-Glucose 6-phosphate ketol-isomerase, EC 5.3.1.9
   beta-D-fructofuranose 6-phosphate(2-) <-> alpha-D-glucose 6-phosphate(2-)  (intracellular)
   Genes: SFBM_1082
   KEGG R02740

17. D-Fructose-1,6-bisphosphate 1-phosphohydrolase, EC 3.1.3.11
   H2O + D-fructofuranose 1,6-bisphosphate(4-) <-> beta-D-fructofuranose 6-phosphate(2-) + phosphate  (intracellular)
   Genes: SFBM_0083 or SFBM_1234
   KEGG R00762, R04780

18. ADP:D-fructose-6-phosphate 1-phosphotransferase, EC 2.7.1.146
   H(+) + AMP + D-fructofuranose 1,6-bisphosphate(4-) <-> ADP + beta-D-fructofuranose 6-phosphate(2-)  (intracellular)
   Genes: SFBM_0083 or SFBM_1234
   KEGG R05805, R09084

Genes: SFBM_1314, SFBM_0083, SFBM_1234, SFBM_1082, SFBM_0687, SFBM_1126, SFBM_0663, SFBM_1453, SFBM_0925, SFBM_1466, SFBM_1467, SFBM_0593, SFBM_0328, SFBM_0395, SFBM_0396